172827.0 (lanl/friendlyNets): Tryptophan metabolism
Organism: Meiothermus taiwanensis
9 reactions and 5 genes.
The model file names no subsystems; reactions are grouped by the subsystem or pathway that their identifiers have in BiGG, VMH, KEGG or MetaCyc, so a group may be only a fragment of its pathway.

- 5-Hydroxykynurenamine + CO2 ⇌ 5-Hydroxykynurenine + H+ in the cytosol. 5-Hydroxykynurenamine decarboxy-lyase (EC 4.1.1.28), encoded by WP_027886761.1.
- 3-Hydroxy-L-kynurenine + H2O → L-Alanine + 3-Hydroxyanthranilate + H+ in the cytosol. 3-Hydroxy-L-kynurenine hydrolase (EC 3.7.1.3), encoded by WP_027887160.1.
- L-Kynurenine + H2O ⇌ L-Alanine + H+ + Anthranilate in the cytosol. L-Kynurenine hydrolase (EC 3.7.1.3), encoded by WP_027887160.1.
- L-Tryptophan + H+ → Tryptamine + CO2 in the cytosol. L-Tryptophan decarboxy-lyase (EC 4.1.1.105, 4.1.1.28), encoded by WP_027886761.1.
- 5-Hydroxy-L-tryptophan + H+ → Serotonin + CO2 in the cytosol. 5-Hydroxy-L-tryptophan decarboxy-lyase (EC 4.1.1.28), encoded by WP_027886761.1.
- Indole-3-acetamide + H2O → Indoleacetate + NH3 in the cytosol. Indole-3-acetamide amidohydrolase (EC 3.5.1.4), encoded by WP_027887205.1.
- O2 + L-Tryptophan → N-Formylkynurenine in the cytosol. L-tryptophan:oxygen 2,3-oxidoreductase (decyclizing) (EC 1.13.11.11, 1.13.11.52), encoded by WP_027887159.1.
- N-Formylkynurenine + H2O ⇌ Formate + H+ + L-Kynurenine in the cytosol. N-Formyl-L-kynurenine amidohydrolase (EC 3.5.1.9), encoded by WP_063843283.1.
- 2-Amino-3-carboxymuconate semialdehyde → Quinolinate + H2O in the cytosol. rxn02989, no gene assigned.